Transport, triacylglycerol in an organism or community that the file does not name
Subsystem of iMK_draft05 (jdtibochab/sensitivityAnalysis), a genome-scale metabolic model of an organism or community that the file does not name. It holds 8 reactions.
The model file names no subsystems; reactions are grouped by the subsystem or pathway that their identifiers have in BiGG, VMH, KEGG or MetaCyc, so a group may be only a fragment of its pathway.

reaction | equation | compartment | EC | gene rule | PMID
TAG_HDE_HDE_OLEt_h: Lipid body accumulation TAG(16:1(9Z)/16:1(9Z)/18:1(9Z)); plastid to cytosol | Triacylglycerol (16:1(9Z)/16:1(9Z)/18:1(9Z)) [chloroplast] -> Triacylglycerol (16:1(9Z)/16:1(9Z)/18:1(9Z)) [cytosol] | several | - | - | -
TAG_HDE_HDE_PALMt_h: Lipid body accumulation TAG(16:1(9Z)/16:1(9Z)/16:0); plastid to cytosol | Triacylglycerol (16:1(9Z)/16:1(9Z)/16:0) [chloroplast] -> Triacylglycerol (16:1(9Z)/16:1(9Z)/16:0) [cytosol] | several | - | - | -
TAG_HDE_PALM_OLEt_h: Lipid body accumulation TAG(16:1(9Z)/16:0/18:1(9Z)); plastid to cytosol | Triacylglycerol (16:1(9Z)/16:0/18:1(9Z)) [chloroplast] -> Triacylglycerol (16:1(9Z)/16:0/18:1(9Z)) [cytosol] | several | - | - | -
TAG_OLE_HDE_OLEt_h: Lipid body accumulation TAG(18:1(9Z)/16:1(9Z)/18:1(9Z)); plastid to cytosol | Triacylglycerol (18:1(9Z)/16:1(9Z)/18:1(9Z)) [chloroplast] -> Triacylglycerol (18:1(9Z)/16:1(9Z)/18:1(9Z)) [cytosol] | several | - | - | -
TAG_OLE_PALM_HDEt_h: Lipid body accumulation TAG(18:1(9Z)/16:0/16:1(9Z)); plastid to cytosol | Triacylglycerol (18:1(9Z)/16:0/16:1(9Z)) [chloroplast] -> Triacylglycerol (18:1(9Z)/16:0/16:1(9Z)) [cytosol] | several | - | - | -
TAG_OLE_PALM_PALMt_h: Lipid body accumulation TAG(18:1(9Z)/16:0/16:0); plastid to cytosol | Triacylglycerol (18:1(9Z)/16:0/16:0) [chloroplast] -> Triacylglycerol (18:1(9Z)/16:0/16:0) [cytosol] | several | - | - | -
TAG_OLE_HDE_HDEt_h: Lipid body accumulation TAG(18:1(9Z)/16:1(9Z)/16:1(9Z)); plastid to cytosol | Triacylglycerol (18:1(9Z)/16:1(9Z)/16:1(9Z)) [chloroplast] -> Triacylglycerol (18:1(9Z)/16:1(9Z)/16:1(9Z)) [cytosol] | several | - | - | -
TAG_HDE_PALM_PALMt_h: Lipid body accumulation TAG(16:1(9Z)/16:0/16:0); plastid to cytosol | Triacylglycerol (16:1(9Z)/16:0/16:0) [chloroplast] -> Triacylglycerol (16:1(9Z)/16:0/16:0) [cytosol] | several | - | - | -